Citrate cycle (TCA cycle) in Medicago truncatula
Subsystem of Medicago_truncatula_SEED_model (dengxiao01/model_contorl), a genome-scale metabolic model of Medicago truncatula. It holds 16 reactions and 21 genes.
The model file names no subsystems; reactions are grouped by the subsystem or pathway that their identifiers have in BiGG, VMH, KEGG or MetaCyc, so a group may be only a fragment of its pathway.

1. (S)-malate:NAD+ oxidoreductase (rxn00248_c0), EC 1.1.1.299, 1.1.1.37
   NAD + L-Malate ⇌ NADH + Oxaloacetate + H+  (cytosol_0)
   Genes: Medtr8g005980.1 or Medtr5g014710.1 or Medtr1g043040.1 or Medtr4g092690.1 or Medtr1g076130.1 or Medtr8g463760.1

2. acetyl CoA oxaloacetate C acetyltransferase pro S carboxymethyl forming ADP phosphorylating (rxn00257_c0), EC 2.3.3.8
   ATP + CoA + Citrate ⇌ ADP + Phosphate + Acetyl-CoA + Oxaloacetate  (cytosol_0)
   Genes: Medtr5g033920.2 or Medtr2g062920.2

3. (S)-malate:NAD+ oxidoreductase (rxn00248_d0), EC 1.1.1.299, 1.1.1.37
   NAD + L-Malate ⇌ NADH + Oxaloacetate + H+  (stroma_0)
   Genes: Medtr8g005980.1 or Medtr5g014710.1 or Medtr1g043040.1 or Medtr4g092690.1 or Medtr1g076130.1 or Medtr8g463760.1

4. (S)-malate:NAD+ oxidoreductase (rxn00248_m0), EC 1.1.1.299, 1.1.1.37
   NAD + L-Malate ⇌ NADH + Oxaloacetate + H+  (mitochondria_0)
   Genes: Medtr8g005980.1 or Medtr5g014710.1 or Medtr1g043040.1 or Medtr4g092690.1 or Medtr1g076130.1 or Medtr8g463760.1

5. citrate condensing enzyme m0 (rxn19316_m0), EC 2.3.3.1, 2.3.3.16, 2.3.3.3
   H2O + Acetyl-CoA + Oxaloacetate → CoA + H+ + Citrate  (mitochondria_0)
   Genes: Medtr5g091930.3 or Medtr3g048920.1 or Medtr2g061630.1

6. citrate hydro lyase cis aconitate forming m0 (rxn00974_m0), EC 4.2.1.3, 4.2.1.4
   Citrate ⇌ H2O + cis-Aconitate  (mitochondria_0)
   Genes: Medtr2g088360.1 or Medtr2g067620.1 or Medtr1g075520.1 or Medtr4g048190.1 or Medtr5g022940.1

7. isocitrate hydro lyase cis aconitate forming m0 (rxn15280_m0), EC 4.2.1.3
   D-threo-Isocitric acid ⇌ H2O + cis-Aconitate  (mitochondria_0)
   Genes: Medtr2g088360.1 or Medtr2g067620.1 or Medtr1g075520.1 or Medtr4g048190.1 or Medtr5g022940.1

8. (S)-malate:NAD+ oxidoreductase (rxn00248_x0), EC 1.1.1.299, 1.1.1.37
   NAD + L-Malate ⇌ NADH + Oxaloacetate + H+  (peroxisome_0)
   Genes: Medtr8g005980.1 or Medtr5g014710.1 or Medtr1g043040.1 or Medtr4g092690.1 or Medtr1g076130.1 or Medtr8g463760.1

9. citrate condensing enzyme x0 (rxn19316_x0), EC 2.3.3.1, 2.3.3.16, 2.3.3.3
   H2O + Acetyl-CoA + Oxaloacetate → CoA + H+ + Citrate  (peroxisome_0)
   Genes: Medtr5g091930.3 or Medtr3g048920.1 or Medtr2g061630.1

10. Succinate:CoA ligase (ADP-forming) (rxn00285_m0), EC 6.2.1.5
   ATP + CoA + Succinate ⇌ ADP + Phosphate + Succinyl-CoA  (mitochondria_0)
   Genes: Medtr6g077820.1 or Medtr1g069645.1

11. S malate hydro lyase fumarate forming m0 (rxn00799_m0), EC 4.2.1.2
   L-Malate ⇌ H2O + Fumarate  (mitochondria_0)
   Genes: Medtr1g087900.1

12. citrate hydro lyase cis aconitate forming (rxn00974_c0), EC 4.2.1.3, 4.2.1.4
   Citrate ⇌ H2O + cis-Aconitate  (cytosol_0)
   Genes: Medtr2g088360.1 or Medtr2g067620.1 or Medtr1g075520.1 or Medtr4g048190.1 or Medtr5g022940.1

13. isocitrate hydro lyase cis aconitate forming (rxn15280_c0), EC 4.2.1.3
   D-threo-Isocitric acid ⇌ H2O + cis-Aconitate  (cytosol_0)
   Genes: Medtr2g088360.1 or Medtr2g067620.1 or Medtr1g075520.1 or Medtr4g048190.1 or Medtr5g022940.1

14. citrate hydro lyase cis aconitate forming d0 (rxn00974_d0), EC 4.2.1.3, 4.2.1.4
   Citrate ⇌ H2O + cis-Aconitate  (stroma_0)
   Genes: Medtr2g088360.1 or Medtr2g067620.1 or Medtr1g075520.1 or Medtr4g048190.1 or Medtr5g022940.1

15. isocitrate hydro lyase cis aconitate forming d0 (rxn15280_d0), EC 4.2.1.3
   D-threo-Isocitric acid ⇌ H2O + cis-Aconitate  (stroma_0)
   Genes: Medtr2g088360.1 or Medtr2g067620.1 or Medtr1g075520.1 or Medtr4g048190.1 or Medtr5g022940.1

16. Isocitrate NAD plus oxidoreductase decarboxylating m0 (rxn15056_m0), EC 1.1.1.286, 1.1.1.41
   NAD + D-threo-Isocitric acid → NADH + CO2 + 2-Oxoglutarate  (mitochondria_0)
   Genes: Medtr1g064070.1 or Medtr3g101470.1